AGORA2 Escherichia coli O157 H7 str EC4042: Tetrahydrobiopterin metabolism
Organism: Escherichia coli O157 H7 str EC4042
3 reactions and 2 genes.

reaction | equation | compartment | EC | gene rule | PMID
6, 7-Dihydropteridine Reductase | 6,7-dihydrobiopterin + H+ + NADH → NAD+ + 5,6,7,8-tetrahydrobiopterin | cytosol | 1.5.1.34 | ECH74042_RS01190 | -
GTP Cyclohydrolase I | GTP + H2O → 7,8-dihydroneopterin 3-triphosphate(4-) + Formate + H+ | cytosol | 3.5.4.16 | 444449.5.1426_1.peg | -
NADPH:6, 7-Dihydropteridine Oxidoreductase Ec:1.5.1.34 | 6,7-dihydrobiopterin + H+ + NADPH → NADP+ + 5,6,7,8-tetrahydrobiopterin | cytosol | - | ECH74042_RS01190 | -